A KEGG organism pathway
Organism: Clostridioides difficile CD196 (Prokaryotes > Bacteria > Clostridia > Clostridioides)
The steps and any description are KEGG's general ones. This genome's genes are matched to them by orthology.

Reactions:
* Chloroacetaldehyde => Chloroacetic acid. Chloroacetaldehyde + NAD+ + H2O <=> Chloroacetic acid + NADH + H+ (R05286, EC 1.2.1.3). Catalysed by aldehyde dehydrogenase (NAD+): aldH (CD196_2070).
* Chloroacetic acid => Glycolate. Chloroacetic acid + H2O <=> Glycolate + Hydrochloric acid (R05287, EC 3.8.1.2). Catalysed by 2-haloacid dehalogenase: CD196_1657.
* trans-3-Chloro-2-propene-1-ol => trans-3-Chloroallyl aldehyde. trans-3-Chloro-2-propene-1-ol + NAD+ <=> trans-3-Chloroallyl aldehyde + NADH + H+ (R05233, EC 1.1.1.1). Catalysed by acetaldehyde dehydrogenase / alcohol dehydrogenase: adhE (CD196_2753), adhE (CD196_0353).
* trans-3-Chloroallyl aldehyde => trans-3-Chloroacrylic acid. trans-3-Chloroallyl aldehyde + H2O <=> trans-3-Chloroacrylic acid + 2 H+ (R05237, EC 1.2.1.3). Catalysed by aldehyde dehydrogenase (NAD+): aldH.
* cis-3-Chloro-2-propene-1-ol => cis-3-Chloroallyl aldehyde. cis-3-Chloro-2-propene-1-ol + NAD+ <=> cis-3-Chloroallyl aldehyde + NADH + H+ (R05234, EC 1.1.1.1). Catalysed by acetaldehyde dehydrogenase / alcohol dehydrogenase: adhE.
* cis-3-Chloroallyl aldehyde => cis-3-Chloroacrylic acid. cis-3-Chloroallyl aldehyde + H2O <=> cis-3-Chloroacrylic acid + 2 H+ (R05238, EC 1.2.1.3). Catalysed by aldehyde dehydrogenase (NAD+): aldH.

This pathway is Chloroalkane and chloroalkene degradation - Clostridioides difficile CD196.
KEGG pathway cdc00625
Class: Metabolism > Xenobiotics biodegradation and metabolism
